Bacteroides uniformis ATCC 8492 (zimmmermann-kogadeeva-group/GEMsembler): Aminosugar metabolism
Organism: Bacteroides uniformis ATCC 8492
20 reactions and 33 genes.

1. N-acetylgalactosamine kinase (6-phosphate) (ACGALK3), EC 2.7.1.157
   N-acetyl-D-galactosamine + ATP → N-Acetyl-D-galactosamine 6-phosphate + ADP + proton  (cytoplasm)

2. N-acetylgalactosamine-6-phosphate amidohydrolase (AGDC2), EC 3.5.1.25
   N-Acetyl-D-galactosamine 6-phosphate + Water → acetate + D-galactosamine-6-phosphate  (cytoplasm)

3. Galactosamine-6-phosphate deaminase (GALAM6PDA)
   D-galactosamine-6-phosphate + Water → Ammonium + D-Tagatose 6-phosphate  (cytoplasm)

4. Hexosaminidase (AHEXASE3), EC 3.2.1.52
   N,N-diacetylchitobiose + Water ⇌ 2 N-acetyl-D-glucosamine  (cytoplasm)
   Genes: 411479.1.peg.1376 or 411479.1.peg.1724 or 411479.1.peg.3172 or 411479.1.peg.43 or 411479.1.peg.690 or 411479.1.peg.999

5. N-Acetylglucosamine 2-Epimerase (ACGAM2E), EC 5.1.3.8
   N-acetyl-D-glucosamine ⇌ N-acetyl-D-mannosamine  (cytoplasm)
   Genes: 411479.10.peg.2164

6. N-acetylneuraminate synthase (ACNAMS), EC 2.5.1.56, 4.1.3.19
   N-acetyl-D-mannosamine + Water + Phosphoenolpyruvate → N-acetylneuraminate + hydrogenphosphate  (cytoplasm)
   Genes: 411479.1.peg.2323 or 411479.1.peg.2917

7. N-Acetylneuraminate lyase (ACNML), EC 4.1.3.3
   N-acetylneuraminate → N-acetyl-D-mannosamine + pyruvate  (cytoplasm)
   Genes: 411479.10.peg.2787

8. UDP-N-acetyl-D-glucosamine 2-epimerase (Hydrolysis) (UAG2EMA), EC 3.2.1.183, 5.1.3.14, 5.1.3.7
   Water + UDP-N-acetyl-alpha-D-glucosamine(2-) ⇌ N-acetyl-D-mannosamine + proton + UDP  (cytoplasm)
   Genes: 411479.1.peg.2333 or 411479.1.peg.2365 or 411479.1.peg.2566 or 411479.1.peg.2572 or 411479.1.peg.2749 or 411479.1.peg.3727 or 411479.1.peg.3771

9. CMP Sialic Acid Synthase (CMPSAS), EC 2.7.7.43
   N-acetylneuraminate + CTP → CMP-N-acetyl-beta-neuraminate(2-) + Diphosphate  (cytoplasm)
   Genes: 411479.1.peg.2324 or (411479.1.peg.2920 and 411479.1.peg.2921)

10. N-Acetylglucosamine Kinase (ACGAMK), EC 2.7.1.59
   N-acetyl-D-glucosamine + ATP → N-acetyl-D-glucosamine 6-phosphate(2-) + ADP + proton  (cytoplasm)

11. N-Acetylglucosamine-6-Phosphate Deacetylase (AGDC), EC 3.5.1.25
   N-acetyl-D-glucosamine 6-phosphate(2-) + Water → acetate + D-Glucosamine 6-phosphate  (cytoplasm)

12. Glucosamine-6-Phosphate Deaminase (G6PDA), EC 3.5.99.6
   D-Glucosamine 6-phosphate + Water → D-Fructose 6-phosphate + Ammonium  (cytoplasm)
   Genes: 411479.1.peg.1567 or 411479.1.peg.1758 or 411479.1.peg.181

13. Glutamine-Fructose-6-Phosphate Transaminase (GF6PTA), EC 2.6.1.16
   D-Fructose 6-phosphate + L-glutamine → D-Glucosamine 6-phosphate + L-glutamate(1-)  (cytoplasm)
   Genes: 411479.10.peg.2019

14. Hexokinase (D-Glucosamine:ATP) (HEX10), EC 2.7.1.1, 2.7.1.8
   ATP + D-Glucosamine → ADP + D-Glucosamine 6-phosphate + proton  (cytoplasm)

15. UDP-N-Acetylglucosamine Diphosphorylase (UAGDP), EC 2.7.7.23
   N-Acetyl-D-glucosamine 1-phosphate + proton + UTP → Diphosphate + UDP-N-acetyl-alpha-D-glucosamine(2-)  (cytoplasm)

16. UDP-N-acetylglucosamine 2-epimerase (UAG2E), EC 5.1.3.14
   UDP-N-acetyl-alpha-D-glucosamine(2-) ⇌ UDP-N-acetyl-D-mannosamine  (cytoplasm)
   Genes: 411479.1.peg.2333 or 411479.1.peg.2365 or 411479.1.peg.2566 or 411479.1.peg.2572 or 411479.1.peg.2749 or 411479.1.peg.3727 or 411479.1.peg.3771

17. beta-1,4-N-acetylmannosaminyltransferase (UACMAMAT), EC 2.4.1.187
   UDP-N-acetyl-D-mannosamine + Undecaprenyl diphospho N-acetyl-glucosamine ⇌ N-Acetyl-beta-D-mannosaminyl-1,4-N-acetyl-D- glucosaminyldiphosphoundecaprenol + proton + UDP  (cytoplasm)
   Genes: 411479.1.peg.2192 or 411479.1.peg.2567

18. UDP-N-Acetylglucosamine 4-Epimerase (UAG4E), EC 5.1.3.7
   UDP-N-acetyl-alpha-D-glucosamine(2-) ⇌ UDP-N-acetyl-D-galactosamine(2-)  (cytoplasm)
   Genes: 411479.1.peg.2346 or 411479.1.peg.2727 or 411479.1.peg.2745 or 411479.1.peg.2892

19. UDP-N-acetylglucosamine acyltransferase (UAGAAT), EC 2.3.1.129
   (R)-3-Hydroxytetradecanoyl-[acyl-carrier protein] + UDP-N-acetyl-alpha-D-glucosamine(2-) ⇌ acyl carrier protein + UDP-3-O-(3-hydroxytetradecanoyl)-N-acetylglucosamine  (cytoplasm)
   Genes: 411479.1.peg.1215 or 411479.1.peg.87

20. UDP-N-acetylglucosamine 1-carboxyvinyltransferase (EC 2.5.1.7) (UAGCVT_r)
   Phosphoenolpyruvate + UDP-N-acetyl-alpha-D-glucosamine(2-) ⇌ hydrogenphosphate + UDP-N-acetyl-3-O-(1-carboxyvinyl)-D-glucosamine  (cytoplasm)
   Genes: 411479.1.peg.1735